Lactobacillus plantarum strain Nizo2831 (Tjmoutinho/Lactobacillus): Carbon fixation in photosynthetic organisms
Organism: Lactiplantibacillus plantarum
4 reactions and 6 genes.
The model file names no subsystems; reactions are grouped by the subsystem or pathway that their identifiers have in BiGG, VMH, KEGG or MetaCyc, so a group may be only a fragment of its pathway.

- Sedoheptulose 1,7-bisphosphate <=> Glycerone-phosphate + D-Erythrose4-phosphate in the cytosol. Sedoheptulose 1,7-bisphosphate D-glyceraldehyde-3-phosphate-lyase (EC 4.1.2.-, 4.1.2.13), encoded by 1590_._217_._peg_._2667.
- D-fructose-6-phosphate + Glyceraldehyde3-phosphate <=> D-Xylulose5-phosphate + D-Erythrose4-phosphate in the cytosol. D-Fructose 6-phosphate:D-glyceraldehyde-3-phosphate glycolaldehyde transferase (EC 2.2.1.1), encoded by 1590_._217_._peg_._1619 or 1590_._217_._peg_._2005.
- H2O + Sedoheptulose 1,7-bisphosphate => Phosphate + Sedoheptulose7-phosphate in the cytosol. Sedoheptulose 1,7-bisphosphate 1-phosphohydrolase (EC 3.1.3.11, 3.1.3.37), encoded by 1590_._217_._peg_._1180.
- Phosphate + D-fructose-6-phosphate => H2O + Acetylphosphate + D-Erythrose4-phosphate in the cytosol. D-fructose-6-phosphate D-erythrose-4-phosphate-lyase (adding phosphate; acetyl-phosphate-forming) (EC 4.1.2.22), encoded by 1590_._217_._peg_._1104 or 1590_._217_._peg_._2017.